KBase model GCF_001267925.1: Synthesis and degradation of ketone bodies
Organism: Herbaspirillum hiltneri N3
3 reactions and 11 genes.
The model file names no subsystems; reactions are grouped by the subsystem or pathway that their identifiers have in BiGG, VMH, KEGG or MetaCyc, so a group may be only a fragment of its pathway.

1. (R)-3-Hydroxybutanoate:NAD+ oxidoreductase, EC 1.1.1.30
   NAD + (R)-3-Hydroxybutanoate ⇌ NADH + H+ + Acetoacetate  (cytosol)
   Genes: F506_RS03175 and F506_RS14880 and F506_RS02660 and F506_RS04125

2. succinyl-CoA:acetoacetate CoA-transferase, EC 2.8.3.5
   Succinyl-CoA + Acetoacetate ⇌ Succinate + Acetoacetyl-CoA  (cytosol)
   Genes: (F506_RS04565 and F506_RS10590) or (F506_RS10585 and F506_RS04560)

3. (S)-3-hydroxy-3-methylglutaryl-CoA acetoacetate-lyase (acetyl-CoA-forming), EC 4.1.3.4
   HMG-CoA ⇌ Acetyl-CoA + Acetoacetate  (cytosol)
   Genes: F506_RS16525 and F506_RS19200 and F506_RS04915